One subsystem of AGORA2 Escherichia coli P0304816 14, a genome-scale metabolic model of Escherichia coli P0304816 14, version 2.01: 9 reactions and 8 genes.

1. (S)-3-Hydroxybutanoyl-coa[c] 3-epimerase, EC 5.1.2.3
   (S)-3-hydroxybutanoyl-CoA(4-) ⇌ (R)-3-hydroxybutanoyl-CoA(4-)  (cytosol)
   Genes: ECP030481614_RS03090 or ECP030481614_RS10360

2. Acetyl-CoA:acetoacetyl-CoA transferase, reversible, EC 2.8.3.8
   Acetoacetyl-CoA + Acetate ⇌ Acetoacetate + Acetyl-CoA  (cytosol)
   Genes: ECP030481614_RS13415 and ECP030481614_RS13415

3. (R)-3-Hydroxybutanoate:NAD+ oxidoreductase, EC 1.1.1.30
   (R)-3-hydroxybutyrate + NAD+ ⇌ Acetoacetate + H+ + NADH  (cytosol)
   Genes: ECP030481614_RS08640

4. Acetyl-CoA:butyrate-CoA transferase, reversible, EC 2.8.3.8
   Acetate + Butanoyl-CoA ⇌ Acetyl-CoA + Butyrate  (cytosol)
   Genes: ECP030481614_RS13415 and ECP030481614_RS13415

5. glutaryl-CoA dehydrogenase, EC 1.3.8.6
   FAD + glutaryl-CoA(5-) + H+ → crotonoyl-CoA(4-) + CO2 + FADH2  (cytosol)

6. acyl-CoA dehydrogenase (butanoyl-CoA), EC 1.3.8.1
   crotonoyl-CoA(4-) + H+ + NADH ⇌ Butanoyl-CoA + NAD+  (cytosol)
   Genes: ECP030481614_RS21215

7. malate decarboxylating oxidoreductase (decarboxylating), EC 1.1.1.83
   D-Malate + NAD+ → CO2 + NADH + Pyruvate  (cytosol)
   Genes: ECP030481614_RS12885 and ECP030481614_RS12885

8. succinate-semialdehyde dehydrogenase (NAD), reversible, EC 1.2.1.16, 1.2.1.24
   H2O + NAD+ + Succinic semialdehyde ⇌ 2 H+ + NADH + Succinate  (cytosol)
   Genes: ECP030481614_RS14220

9. succinate-semialdehyde dehydrogenase (NADP), reversible, EC 1.2.1.16
   H2O + NADP+ + Succinic semialdehyde ⇌ 2 H+ + NADPH + Succinate  (cytosol)
   Genes: ECP030481614_RS09015

Genes: ECP030481614_RS03090, ECP030481614_RS10360, ECP030481614_RS13415, ECP030481614_RS21215, ECP030481614_RS08640, ECP030481614_RS12885, ECP030481614_RS14220, ECP030481614_RS09015

Subsystem: Butanoate metabolism